A KEGG organism pathway
Organism: Deinococcus sp. D7000 (Prokaryotes > Bacteria > Deinococcota > Deinococcus)
Genes are placed on KEGG's reference pathway by orthology. The organism may not use every step.
Only part of this genome's gene assignments is listed here.

Reaction sequence 1 (genes listed for only part of it)
(1) Cob(II)yrinate a,c diamide => Adenosyl cobyrinate a,c diamide. 2 ATP + 2 Cob(II)yrinate a,c diamide + [Reduced NADPH---hemoprotein reductase] <=> 2 Triphosphate + 2 Adenosyl cobyrinate a,c diamide + [Oxidized NADPH---hemoprotein reductase] (R12184, EC 2.5.1.17). Catalysed by cob(I)alamin adenosyltransferase: HLB42_11015; cob(I)alamin adenosyltransferase: cobO (HLB42_17910).
(2) Adenosyl cobyrinate a,c diamide => Adenosyl cobyrinate hexaamide. Adenosyl cobyrinate a,c diamide + 4 L-Glutamine + 4 ATP + 4 H2O <=> Adenosyl cobyrinate hexaamide + 4 L-Glutamate + 4 Orthophosphate + 4 ADP (R05225, EC 6.3.5.10). Catalysed by adenosylcobyric acid synthase: HLB42_17935.
(3) Adenosyl cobyrinate hexaamide => Adenosyl cobinamide. ATP + Adenosyl cobyrinate hexaamide + (R)-1-Aminopropan-2-ol <=> ADP + Orthophosphate + Adenosyl cobinamide (R07302, EC 6.3.1.10). Catalysed by adenosylcobinamide-phosphate synthase: HLB42_17925.
(4) Adenosyl cobinamide => Adenosyl cobinamide phosphate. Adenosyl cobinamide + ATP <=> Adenosyl cobinamide phosphate + ADP (R05221, EC 2.7.1.156). Catalysed by adenosylcobinamide kinase / adenosylcobinamide-phosphate guanylyltransferase: cobU (HLB42_17940). Alternatively: Adenosyl cobinamide + GTP <=> Adenosyl cobinamide phosphate + GDP (R06558, EC 2.7.1.156). Catalysed by adenosylcobinamide kinase / adenosylcobinamide-phosphate guanylyltransferase: cobU.
- Alternative to steps 3-4: Adenosyl cobyrinate hexaamide => Adenosyl cobinamide phosphate. Adenosyl cobyrinate hexaamide + D-1-Aminopropan-2-ol O-phosphate + ATP <=> Adenosyl cobinamide phosphate + ADP + Orthophosphate (R06529, EC 6.3.1.10). Catalysed by adenosylcobinamide-phosphate synthase: HLB42_17925.
(5) Adenosyl cobinamide phosphate => Adenosine-GDP-cobinamide. Adenosyl cobinamide phosphate + GTP <=> Adenosine-GDP-cobinamide + Diphosphate (R05222, EC 2.7.7.62). Catalysed by adenosylcobinamide kinase / adenosylcobinamide-phosphate guanylyltransferase: cobU.
(6) New starting compound: Dimethylbenzimidazole => N1-(5-Phospho-alpha-D-ribosyl)-5,6-dimethylbenzimidazole. Nicotinate D-ribonucleotide + Dimethylbenzimidazole <=> Nicotinate + N1-(5-Phospho-alpha-D-ribosyl)-5,6-dimethylbenzimidazole + H+ (R04148, EC 2.4.2.21). Catalysed by nicotinate-nucleotide--dimethylbenzimidazole phosphoribosyltransferase: cobT (HLB42_17945).
(7) N1-(5-Phospho-alpha-D-ribosyl)-5,6-dimethylbenzimidazole => alpha-Ribazole. Reaction R04594.
(8) Adenosine-GDP-cobinamide + alpha-Ribazole => Cobamide coenzyme. Cobamide coenzyme + GMP <=> Adenosine-GDP-cobinamide + alpha-Ribazole (R05223, EC 2.7.8.26). Catalysed by adenosylcobinamide-GDP ribazoletransferase: HLB42_17895.

Reaction sequence 2 (genes listed for only part of it)
(1) L-Glutamate => L-Glutamyl-tRNA(Glu). tRNA(Glu) + L-Glutamate + ATP <=> L-Glutamyl-tRNA(Glu) + Diphosphate + AMP (R05578, EC 6.1.1.17). Catalysed by glutamyl-tRNA synthetase: HLB42_05395, gluQ (HLB42_11475).
(2) L-Glutamyl-tRNA(Glu) => (S)-4-Amino-5-oxopentanoate. L-Glutamyl-tRNA(Glu) + NADPH + H+ <=> (S)-4-Amino-5-oxopentanoate + tRNA(Glu) + NADP+ (R04109, EC 1.2.1.70). Catalysed by glutamyl-tRNA reductase: HLB42_10905.
(3) (S)-4-Amino-5-oxopentanoate => 5-Aminolevulinate. 5-Aminolevulinate <=> (S)-4-Amino-5-oxopentanoate (R02272, EC 5.4.3.8). Catalysed by glutamate-1-semialdehyde 2,1-aminomutase: hemL (HLB42_02115).
(4) 5-Aminolevulinate => Porphobilinogen. 2 5-Aminolevulinate <=> Porphobilinogen + 2 H2O (R00036, EC 4.2.1.24). Catalysed by porphobilinogen synthase: hemB (HLB42_06630).
(5) Porphobilinogen => Hydroxymethylbilane. 4 Porphobilinogen + H2O <=> Hydroxymethylbilane + 4 Ammonia (R00084, EC 2.5.1.61). Catalysed by hydroxymethylbilane synthase: hemC (HLB42_04545).
(6) Hydroxymethylbilane => Uroporphyrinogen III. Hydroxymethylbilane <=> Uroporphyrinogen III + H2O (R03165, EC 4.2.1.75). Catalysed by uroporphyrinogen III methyltransferase / synthase: cobA (HLB42_10410).
(7) Uroporphyrinogen III => Coproporphyrinogen III. Reaction R03197.
(8) Coproporphyrinogen III => Protoporphyrinogen IX. Coproporphyrinogen III + 2 S-Adenosyl-L-methionine <=> Protoporphyrinogen IX + 2 CO2 + 2 L-Methionine + 2 5'-Deoxyadenosine (R06895, EC 1.3.98.3). Catalysed by oxygen-independent coproporphyrinogen III oxidase: HLB42_11625.
(9) Protoporphyrinogen IX => Protoporphyrin. Reaction R03222 or R09489 or R12605.
(10) Protoporphyrin => Heme. Reaction R00310.

Reaction sequence 3 (genes listed for only part of it)
(1) L-Glutamyl-tRNA(Glu) => (S)-4-Amino-5-oxopentanoate. Reaction R04109 (HLB42_10905), as in step 2 of reaction sequence 2.
(2) (S)-4-Amino-5-oxopentanoate => 5-Aminolevulinate. Reaction R02272 (hemL), as in step 3 of reaction sequence 2.
(3) 5-Aminolevulinate => Porphobilinogen. Reaction R00036 (hemB), as in step 4 of reaction sequence 2.
(4) Porphobilinogen => Hydroxymethylbilane. Reaction R00084 (hemC), as in step 5 of reaction sequence 2.
(5) Hydroxymethylbilane => Uroporphyrinogen III. Reaction R03165 (cobA), as in step 6 of reaction sequence 2.
(6) Uroporphyrinogen III => Precorrin 2. 2 S-Adenosyl-L-methionine + Uroporphyrinogen III <=> 2 S-Adenosyl-L-homocysteine + Precorrin 2 (R03194, EC 2.1.1.107). Catalysed by uroporphyrinogen III methyltransferase / synthase: cobA.
(7) Precorrin 2 => Sirohydrochlorin. Precorrin 2 + NAD+ <=> Sirohydrochlorin + NADH + H+ (R03947, EC 1.3.1.76). Catalysed by precorrin-2 dehydrogenase: HLB42_10910.
(8) Sirohydrochlorin => Siroheme. Reaction R02864.

Further reactions
- Sirohydrochlorin => Cobalt-sirohydrochlorin. Sirohydrochlorin + Cobalt ion <=> Cobalt-sirohydrochlorin + 2 H+ (R05807, EC 4.99.1.3). Catalysed by sirohydrochlorin cobaltochelatase: HLB42_14775.
- Siroheme => 12,18-Didecarboxysiroheme. Siroheme <=> 12,18-Didecarboxysiroheme + 2 CO2 (R12000, EC 4.1.1.111). Catalysed by siroheme decarboxylase: HLB42_06045.
- Cob(I)yrinate a,c diamide => Adenosyl cobyrinate a,c diamide. Cob(I)yrinate a,c diamide + ATP <=> Adenosyl cobyrinate a,c diamide + Triphosphate (R05220, EC 2.5.1.17). Catalysed by cob(I)alamin adenosyltransferase: HLB42_11015; cob(I)alamin adenosyltransferase: cobO.
- Protoporphyrin => Magnesium protoporphyrin. ATP + Protoporphyrin + Magnesium cation + H2O <=> ADP + Orthophosphate + Magnesium protoporphyrin + 2 H+ (R03877, EC 6.6.1.1). Catalysed by magnesium chelatase subunit I: HLB42_15080.
- Heme => Heme O. Heme + H2O + trans,trans-Farnesyl diphosphate <=> Heme O + Diphosphate (R07411, EC 2.5.1.141). Catalysed by heme o synthase: HLB42_12285.
- Heme O => Heme A. Heme O + H2O + 2 Acceptor <=> Heme A + 2 Reduced acceptor (R07412, EC 1.17.99.9). Catalysed by heme a synthase: HLB42_12290.
- Cob(I)alamin => Cobamide coenzyme. ATP + Cob(I)alamin <=> Triphosphate + Cobamide coenzyme (R01492, EC 2.5.1.17). Catalysed by cob(I)alamin adenosyltransferase: HLB42_11015; cob(I)alamin adenosyltransferase: cobO.
- Cobinamide => Adenosyl cobinamide. ATP + Cobinamide <=> Triphosphate + Adenosyl cobinamide (R07268, EC 2.5.1.17). Catalysed by cob(I)alamin adenosyltransferase: HLB42_11015; cob(I)alamin adenosyltransferase: cobO.

Name of this pathway: Porphyrin metabolism - Deinococcus sp. D7000
KEGG pathway deid00860
Class: Metabolism > Metabolism of cofactors and vitamins
